AGORA2 Ruminiclostridium nov ERR1022441: Citric acid cycle
Organism: Ruminiclostridium nov ERR1022441
10 reactions and 7 genes.

1. aconitase (half-reaction A, Citrate hydro-lyase) (ACONTa), EC 4.2.1.3
   Citrate ⇌ cis-Aconitate + Water  (cytosol)
   Genes: ERR1022441.contigs.RAST.CDS.219 and unknown gene
   MetaNetX MNXR443

2. aconitase (half-reaction B, Isocitrate hydro-lyase) (ACONTb), EC 4.2.1.3
   cis-Aconitate + Water ⇌ Isocitrate  (cytosol)
   Genes: ERR1022441.contigs.RAST.CDS.219 and unknown gene
   MetaNetX MNXR30609

3. isocitrate dehydrogenase NAD (ICDHx), EC 1.1.1.41
   Isocitrate + Nicotinamide adenine dinucleotide ⇌ 2-Oxoglutarate + Carbon dioxide + Nicotinamide adenine dinucleotide - reduced  (cytosol)
   Genes: ERR1022441.contigs.RAST.CDS.220
   MetaNetX MNXR31728

4. 2-oxoglutarate dehydrogenase (r0163c), EC 1.2.4.2
   2-Oxoglutarate + proton + Thiamine diphosphate → 3-Carboxy-1-hydroxypropyl-ThPP + Carbon dioxide  (cytosol)
   Genes: ERR1022441.contigs.RAST.CDS.1542
   MetaNetX MNXR70375

5. 3-Carboxy-1-hydroxypropyl-ThPP:lipoamide (3CARLPDH), EC 1.2.4.2
   3-Carboxy-1-hydroxypropyl-ThPP + lipoamide ⇌ S-Succinyldihydrolipoamide + Thiamine diphosphate  (cytosol)
   Genes: ERR1022441.contigs.RAST.CDS.1542
   MetaNetX MNXR79613

6. fumarate reductase (FRD2), EC 1.3.99.1
   Fumarate + Menaquinol 8 → Menaquinone 8 + Succinate  (cytosol)
   MetaNetX MNXR26704

7. fumarate reductase (FRD3), EC 1.3.99.1
   2-Demethylmenaquinol 8 + Fumarate → 2-Demethylmenaquinone 8 + Succinate  (cytosol)
   MetaNetX MNXR69006

8. fumarate reductase (FRD7), EC 1.3.99.1
   Fumarate + Ubiquinol-8 → Ubiquinone-8 + Succinate  (cytosol)

9. Fumarase (FUM), EC 4.2.1.2
   Fumarate + Water ⇌ L-malate  (cytosol)
   Genes: ERR1022441.contigs.RAST.CDS.1422 or ERR1022441.contigs.RAST.CDS.2815
   Rhea 12463; KEGG R01082; MetaNetX MNXR99705

10. Oxaloacetate synthase, reversible (OAASr), EC 2.3.3.1, 2.3.3.3, 4.1.3.7
   Citrate + Coenzyme A + proton ⇌ Acetyl-CoA + Water + Oxaloacetate  (cytosol)
   Genes: ERR1022441.contigs.RAST.CDS.2197 or ERR1022441.contigs.RAST.CDS.1524
   MetaNetX MNXR1298

Genes: ERR1022441.contigs.RAST.CDS.1542, ERR1022441.contigs.RAST.CDS.219, ERR1022441.contigs.RAST.CDS.1422, ERR1022441.contigs.RAST.CDS.2815, ERR1022441.contigs.RAST.CDS.220, ERR1022441.contigs.RAST.CDS.2197, ERR1022441.contigs.RAST.CDS.1524